AC (cumbof/muODE): putrescine degradation V
Organism: an organism or community that the file does not name
3 reactions and 2 genes.

1. 3-aminopropanal:NAD+ oxidoreductase, EC 1.2.1.3
   2 H+ + NADH + beta-Alanine <-> H2O + NAD + 3-Aminopropanal  (cytosol)
   Genes: CP102254_1_1737 or CP102254_1_1809

2. 4-aminobutanal:NAD+ 1-oxidoreductase, EC 1.2.1.3
   H2O + NAD + 4-Aminobutanal -> 2 H+ + NADH + GABA  (cytosol)
   Genes: CP102254_1_1737 or CP102254_1_1809

3. 1-pyrroline dehydrogenase, EC 1.2.1.19
   2 H2O + NAD + 1-Pyrroline -> 2 H+ + NADH + GABA  (cytosol)
   Genes: CP102254_1_1809